Cardiolipin Biosynthesis CL(18:1(9Z)/18:2(9Z,12Z)/20:4(5Z,8Z,11Z,14Z)/18:2(9Z,12Z)) (SMP0029114, PW029991)

Organism: Homo sapiens
Category: Metabolite Pathway / Metabolic

Steps:
1. NADH + Dihydroxyacetone phosphate + Hydrogen Ion => NAD + Glycerol 3-phosphate; catalysed by Glycerol-3-phosphate dehydrogenase [NAD(+)], cytoplasmic (GPD1)
2. Oleoyl-CoA + Glycerol 3-phosphate => Coenzyme A + LPA(18:1(9Z)/0:0); catalysed by Glycerol-3-phosphate acyltransferase 1, mitochondrial (GPAM)
3. Linoleoyl-CoA + LPA(18:1(9Z)/0:0) => Coenzyme A + PA(18:1(9Z)/18:2(9Z,12Z)); catalysed by 1-acyl-sn-glycerol-3-phosphate acyltransferase epsilon (AGPAT5)
4. Cytidine triphosphate + PA(18:1(9Z)/18:2(9Z,12Z)) => CDP-DG(18:1(9Z)/18:2(9Z,12Z)) + Pyrophosphate; catalysed by Phosphatidate cytidylyltransferase 2 (CDS2); EC 2.7.7.41
5. CDP-DG(18:1(9Z)/18:2(9Z,12Z)) + Glycerol 3-phosphate => Cytidine monophosphate + PGP(18:1(9Z)/18:2(9Z,12Z)); catalysed by CDP-diacylglycerol--glycerol-3-phosphate 3-phosphatidyltransferase, mitochondrial (PGS1); EC 2.7.8.5
6. Water + PGP(18:1(9Z)/18:2(9Z,12Z)) => PG(18:1(9Z)/18:2(9Z,12Z)) + Phosphate; catalysed by Phosphatidylglycerophosphatase and protein-tyrosine phosphatase 1 (PTPMT1)
7. PG(18:1(9Z)/18:2(9Z,12Z)) + CDP-DG(20:4(5Z,8Z,11Z,14Z)/18:2(9Z,12Z)) => Cytidine monophosphate + CL(18:1(9Z)/18:2(9Z,12Z)/20:4(5Z,8Z,11Z,14Z)/18:2(9Z,12Z)); catalysed by Cardiolipin synthase (CRLS1)

Linked pathways:
Glycolysis via Dihydroxyacetone phosphate

Proteins:
Phosphatidate cytidylyltransferase 2 (CDS2, O95674); Cardiolipin synthase (CRLS1, Q9UJA2); CDP-diacylglycerol--glycerol-3-phosphate 3-phosphatidyltransferase, mitochondrial (PGS1, Q32NB8); Glycerol-3-phosphate acyltransferase 1, mitochondrial (GPAM, Q9HCL2); Glycerol-3-phosphate dehydrogenase [NAD(+)], cytoplasmic (GPD1, P21695); Phosphatidylglycerophosphatase and protein-tyrosine phosphatase 1 (PTPMT1, Q8WUK0); 1-acyl-sn-glycerol-3-phosphate acyltransferase epsilon (AGPAT5, Q9NUQ2)

Metabolites:
CDP-DG(18:1(9Z)/18:2(9Z,12Z)); CDP-DG(20:4(5Z,8Z,11Z,14Z)/18:2(9Z,12Z)); CL(18:1(9Z)/18:2(9Z,12Z)/20:4(5Z,8Z,11Z,14Z)/18:2(9Z,12Z)); Coenzyme A; Cytidine monophosphate; Cytidine triphosphate; Dihydroxyacetone phosphate; Glycerol 3-phosphate; Hydrogen Ion; LPA(18:1(9Z)/0:0); Linoleoyl-CoA; NAD; NADH; Oleoyl-CoA; PA(18:1(9Z)/18:2(9Z,12Z)); PG(18:1(9Z)/18:2(9Z,12Z)); PGP(18:1(9Z)/18:2(9Z,12Z)); Phosphate; Pyrophosphate; Water

Summary:
Cardiolipin (CL) is an important component of the inner mitochondrial membrane where it constitutes about 20% of the total lipid composition. It is essential for the optimal function of numerous enzymes that are involved in mitochondrial energy metabolism. (Wikipedia) Cardiolipin biosynthesis occurs mainly in the mitochondria, but there also exists an alternative synthesis route for CDP-diacylglycerol that takes place in the endoplasmic reticulum. This second route may supplement this pathway. All membrane-localized enzymes are coloured dark green in the image. First, dihydroxyacetone phosphate (or glycerone phosphate) from glycolysis is used by the cytosolic enzyme glycerol-3-phosphate dehydrogenase [NAD(+)] to synthesize sn-glycerol 3-phosphate. Second, the mitochondrial outer membrane enzyme glycerol-3-phosphate acyltransferase esterifies an acyl-group to the sn-1 position of sn-glycerol 3-phosphate to form 1-acyl-sn-glycerol 3-phosphate (lysophosphatidic acid or LPA). Third, the enzyme 1-acyl-sn-glycerol-3-phosphate acyltransferase converts LPA into phosphatidic acid (PA or 1,2-diacyl-sn-glycerol 3-phosphate) by esterifying an acyl-group to the sn-2 position of the glycerol backbone. PA is then transferred to the inner mitochondrial membrane to continue cardiolipin synthesis. Fourth, magnesium-dependent phosphatidate cytidylyltransferase catalyzes the conversion of PA into CDP-diacylglycerol. Fifth, CDP-diacylglycerol--glycerol-3-phosphate 3-phosphatidyltransferase synthesizes phosphatidylglycerophosphate (PGP). Sixth, phosphatidylglycerophosphatase and protein-tyrosine phosphatase dephosphorylates PGP to form phosphatidylglycerol (PG). Last, cardiolipin synthase catalyzes the synthesis of cardiolipin by transferring a phosphatidyl group from a second CDP-diacylglycerol to PG. It requires a divalent metal cation cofactor.

References:
PMID 16678169, PMID 21173190, PMID 22409430, PMID 18238778, PMID 16460752, PMID 24549054, PMID 7772607, PMID 14702039, PMID 17974005